One subsystem of KBase model GCF_000010505.1, a genome-scale metabolic model of Porphyromonas gingivalis ATCC 33277: 31 reactions and 17 genes.
The model file names no subsystems; reactions are grouped by the subsystem or pathway that their identifiers have in BiGG, VMH, KEGG or MetaCyc, so a group may be only a fragment of its pathway.

1. L-threonine-O-3-phosphate carboxy-lyase, EC 4.1.1.81
   H+ + L-Threonine phosphate -> CO2 + (R)-1-Aminopropan-2-yl phosphate  (cytosol)
   Genes: cobD
   KEGG R06530

2. adenosylcobyric acid:(R)-1-aminopropan-2-yl phosphate ligase, EC 6.3.1.10
   ATP + (R)-1-Aminopropan-2-yl phosphate + Adenosylcobyric acid <-> ADP + Phosphate + H+ + Adenosyl cobinamide phosphate  (cytosol)
   Genes: cbiB
   KEGG R06529

3. Adenosyl cobinamide kinase, EC 2.7.1.156
   ATP + Adenosyl cobinamide <-> ADP + H+ + Adenosyl cobinamide phosphate  (cytosol)
   Genes: cobU
   KEGG R05221

4. Adenosyl cobinamide phosphate guanyltransferase, EC 2.7.7.62
   GTP + Adenosyl cobinamide phosphate <-> PPi + H+ + Adenosylcobinamide-GDP  (cytosol)
   Genes: cobU
   KEGG R05222

5. Adenosylcobalamin 5'-phosphate synthase, EC 2.7.8.26
   alpha-Ribazole + Adenosylcobinamide-GDP <-> H+ + GMP + Calomide  (cytosol)
   Genes: PGN_RS03510
   KEGG R05223

6. rxn04413, EC 2.7.1.156
   GTP + Adenosyl cobinamide <-> GDP + H+ + Adenosyl cobinamide phosphate  (cytosol)
   Genes: cobU
   KEGG R06558

7. adenosylcobyric acid synthase (glutamine-hydrolysing), EC 6.3.5.10
   4 H2O + 4 ATP + 4 L-Glutamine + Adenosyl cobyrinate diamide <-> 4 ADP + 4 Phosphate + 4 L-Glutamate + 4 H+ + Adenosylcobyric acid  (cytosol)
   Genes: PGN_RS06035
   KEGG R05225

8. L-Glutamate:tRNA(Glu) ligase (AMP-forming), EC 6.1.1.17, 6.1.1.24
   ATP + L-Glutamate + tRNA-Glu -> PPi + AMP + H+ + L-Glutamyl-tRNA-Glu  (cytosol)
   Genes: gltX
   KEGG R05578

9. adenosylcobinamide amidohydrolase, EC 3.5.1.90
   1-Aminopropan-2-ol + Adenosylcobyric acid <-> H2O + Adenosyl cobinamide  (cytosol)
   Genes: PGN_RS03255
   KEGG R05226

10. adenosylcobyric acid:(R)-1-aminopropan-2-ol ligase (ADP-forming), EC 6.3.1.10
   ATP + 1-Aminopropan-2-ol + Adenosylcobyric acid <-> ADP + Phosphate + H+ + Adenosyl cobinamide  (cytosol)
   Genes: cbiB
   KEGG R07302

11. precorrin-8X methylmutase, EC 5.4.1.2, 5.4.99.60
   2 H+ + Cobalt-precorrin 8 <-> Cobyrinate  (cytosol)
   Genes: cobJ
   KEGG R05814

12. Protoporphyrinogen-IX:oxygen oxidoreductase, EC 1.3.3.4
   3 O2 + 2 ProtoporphyrinogenIX <-> 6 H2O + 2 Protoporphyrin  (cytosol)
   Genes: hemG
   KEGG R03222

13. protoheme ferro-lyase (protoporphyrin-forming), EC 4.99.1.1
   Protoporphyrin + Fe2+ <-> Heme + 2 H+  (cytosol)
   Genes: hemH
   KEGG R00310

14. S-Adenosyl-L-methionine:precorrin-3B C17-methyltransferase, EC 2.1.1.131
   S-Adenosyl-L-methionine + Precorrin 3B <-> S-Adenosyl-homocysteine + 2 H+ + Precorrin 4  (cytosol)
   Genes: cobJ
   KEGG R05180

15. cobalt-precorrin-4 methyltransferase, EC 2.1.1.133
   S-Adenosyl-L-methionine + Cobalt-precorrin 4 <-> S-Adenosyl-homocysteine + H+ + Cobalt-precorrin 5  (cytosol)
   Genes: cobM
   KEGG R05810

16. S-Adenosyl-L-methionine:precorrin-4 C20-methyltransferase, EC 2.1.1.130
   S-Adenosyl-L-methionine + Precorrin 2 <-> S-Adenosyl-homocysteine + H+ + Precorrin 3A  (cytosol)
   Genes: PGN_RS07105
   KEGG R03948

17. S-adenosyl-L-methionine:precorrin-4 C11 methyltransferase, EC 2.1.1.133
   S-Adenosyl-L-methionine + Precorrin 4 <-> S-Adenosyl-homocysteine + H+ + Precorrin 5  (cytosol)
   Genes: cobM
   KEGG R05181

18. precorrin-3B C17-methyltransferase, EC 2.1.1.131
   S-Adenosyl-L-methionine + Cobalt-precorrin 3 <-> S-Adenosyl-homocysteine + Cobalt-precorrin 4  (cytosol)
   Genes: cobJ
   KEGG R05809

19. Nicotinate-nucleotide:dimethylbenzimidazole phospho-D-ribosyltransferase, EC 2.4.2.21
   Nicotinate ribonucleotide + Dimethylbenzimidazole <-> H+ + Niacin + alpha-Ribazole 5'-phosphate  (cytosol)
   Genes: cobT
   KEGG R04148

20. alpha-ribazole 5-phosphate phosphatase, EC 3.1.3.73
   H2O + alpha-Ribazole 5'-phosphate -> Phosphate + alpha-Ribazole  (cytosol)
   Genes: cobC and PGN_RS09330
   KEGG R04594

21. S-Adenosyl-L-methionine:uroporphyrin-III C-methyltransferase, EC 4.99.1.4
   2 H+ + Siroheme <-> Sirohydrochlorin + Fe2+  (cytosol)
   Genes: PGN_RS03365
   KEGG R02864

22. sirohydrochlorin cobalt-lyase, EC 4.99.1.3
   Co2+ + Sirohydrochlorin <-> 2 H+ + Cobalt-precorrin 2  (cytosol)
   Genes: PGN_RS03365
   KEGG R05807

23. Fe(II):oxygen oxidoreductase, EC 1.16.3.1
   O2 + 4 H+ + 4 Fe2+ <-> 2 H2O + 4 fe3  (cytosol)
   Genes: PGN_RS09640
   KEGG R00078

24. Precorrin 8X 11,12-methylmutase, EC 5.4.1.2, 5.4.99.61
   3 H+ + Precorrin 8 <-> Hydrogenobyrinate  (cytosol)
   Genes: cobJ
   KEGG R05177

25. 5-aminolevulinate hydro-lyase (adding 5-aminolevulinate and cyclizing; porphobilinogen-forming), EC 4.2.1.24
   2 5-Aminolevulinate -> 2 H2O + H+ + Porphobilinogen  (cytosol)
   KEGG R00036

26. porphobilinogen:(4-[2-carboxyethyl]-3-[carboxymethyl]pyrrol-2-yl)methyltransferase (hydrolysing), EC 2.5.1.61, 4.3.1.8
   H2O + 4 Porphobilinogen -> 4 NH3 + Hydroxymethylbilane  (cytosol)
   KEGG R00084

27. Hydroxymethylbilane hydro-lyase(cyclizing), EC 4.2.1.75
   Hydroxymethylbilane -> H2O + UroporphyrinogenIII  (cytosol)
   KEGG R03165

28. Uroporphyrinogen-III carboxy-lyase, EC 4.1.1.37
   4 H+ + UroporphyrinogenIII -> 4 CO2 + CoproporphyrinogenIII  (cytosol)
   KEGG R03197

29. S-Adenosyl-L-methionine:uroporphyrin-III C-methyltransferase, EC 2.1.1.107
   2 S-Adenosyl-L-methionine + UroporphyrinogenIII -> 2 S-Adenosyl-homocysteine + H+ + Precorrin 2  (cytosol)
   KEGG R03194

30. S-Adenosyl-L-methionine:uroporphyrin-III C-methyltransferase, EC 1.3.1.76
   NAD + Precorrin 2 -> NADH + 2 H+ + Sirohydrochlorin  (cytosol)
   KEGG R03947

31. ATP:cobinamide Cobeta-adenosyltransferase, EC 2.5.1.17
   ATP + H+ + Cobinamide -> Triphosphate + Adenosyl cobinamide  (cytosol)
   KEGG R07268

Subsystem: Porphyrin and chlorophyll metabolism